One subsystem of AGORA2 Mycobacterium avium subsp avium ATCC 25291, a genome-scale metabolic model of Mycobacterium avium subsp avium ATCC 25291, version 2.01: 14 reactions and 28 genes.
Reactions are grouped by the subsystem they have in other AGORA2 strains.

- ATP + 5-Phospho-alpha-D-ribose 1-diphosphate → Diphosphate + 1-(5-Phosphoribosyl)-ATP in the cytoplasm. ATP phosphoribosyltransferase (EC 2.4.2.17), encoded by 553481.3.peg.2032 or 553481.3.peg.2602.
- Water + 1-(5-Phosphoribosyl)-ATP → proton + Diphosphate + 1-(5-Phosphoribosyl)-AMP in the cytoplasm. phosphoribosyl-ATP pyrophosphatase (EC 3.6.1.31), encoded by g.2261.peg.1700 and g.2261.peg.1509.
- Water + 1-(5-Phosphoribosyl)-AMP → 1-(5-Phosphoribosyl)-5-[(5-phosphoribosylamino)methylideneamino]imidazole-4-carboxamide in the cytoplasm. phosphoribosyl-AMP cyclohydrolase (EC 3.5.4.19), encoded by g.2261.peg.1509 and g.2261.peg.1700.
- 1-(5-Phosphoribosyl)-5-[(5-phosphoribosylamino)methylideneamino]imidazole-4-carboxamide ⇌ 5-[(5-phospho-1-deoxyribulos-1-ylamino)methylideneamino]-1-(5-phosphoribosyl)imidazole-4-carboxamide in the cytoplasm. 1-(5-phosphoribosyl)-5-[(5-phosphoribosylamino)methylideneamino)imidazole-4-carboxamide isomerase (EC 5.3.1.16), encoded by g.2261.peg.1748.
- L-glutamine + 5-[(5-phospho-1-deoxyribulos-1-ylamino)methylideneamino]-1-(5-phosphoribosyl)imidazole-4-carboxamide → 5-Amino-1-(5-Phospho-D-ribosyl)imidazole-4-carboxamide + D-erythro-1-(Imidazol-4-yl)glycerol 3-phosphate + L-glutamate + proton in the cytoplasm. Imidazole-glycerol-3-phosphate synthase (EC 2.4.2.-), encoded by 553481.3.peg.2603.
- D-erythro-1-(Imidazol-4-yl)glycerol 3-phosphate → Water + 3-(Imidazol-4-yl)-2-oxopropyl phosphate in the cytoplasm. imidazoleglycerol-phosphate dehydratase (EC 4.2.1.19), encoded by 553481.3.peg.2604.
- 2-Oxoglutarate + L-Histidinol phosphate ⇌ L-glutamate + 3-(Imidazol-4-yl)-2-oxopropyl phosphate in the cytoplasm. Histidinol-phosphate aminotransferase (EC 2.6.1.9), encoded by 553481.3.peg.2605.
- N-Formimidoyl-L-glutamate + Water + proton → Formamide + L-glutamate in the cytoplasm. formimidoylglutamase (EC 3.5.3.8), encoded by g.2261.peg.4543.
- Water + L-Histidinol phosphate → L-Histidinol + hydrogenphosphate in the cytoplasm. histidinol-phosphatase (EC 3.1.3.15), encoded by 553481.3.peg.2601 or 553481.3.peg.3405 or 553481.3.peg.3471 or 553481.3.peg.3880.
- Water + L-Histidinol + 2 Nicotinamide adenine dinucleotide → 3 proton + L-histidine + 2 Nicotinamide adenine dinucleotide - reduced in the cytoplasm. histidinol dehydrogenase (EC 1.1.1.23), encoded by 553481.3.peg.2031 or 553481.3.peg.2606.
- proton + L-histidine → Carbon dioxide + Histamine in the cytoplasm. Histidine Decarboxylase (EC 4.1.1.22, 4.1.1.28), encoded by g.2261.peg.1719.
- L-Histidinol + Nicotinamide adenine dinucleotide ⇌ proton + L-Histidinal + Nicotinamide adenine dinucleotide - reduced in the cytoplasm. L-histidinol:NAD+ oxidoreductase, encoded by g.2261.peg.1354 or g.2261.peg.1354.
- Water + L-Histidinal + Nicotinamide adenine dinucleotide → 2 proton + L-histidine + Nicotinamide adenine dinucleotide - reduced in the cytoplasm. L-histidinal:NAD+ oxidoreductase, encoded by g.2261.peg.1354 or g.2261.peg.1354.
- Water + imidazole-4-acetaldehyde + Nicotinamide adenine dinucleotide → 2 proton + imidazol-4-ylacetate + Nicotinamide adenine dinucleotide - reduced in the cytoplasm. Imidazole Acetaldeyde Dehydrogenase (EC 1.2.1.3), encoded by g.2261.peg.2240 or g.2261.peg.1216 or g.2261.peg.566 or g.2261.peg.4546 or g.2261.peg.3516 or g.2261.peg.2208 or g.2261.peg.678 or g.2261.peg.861 or g.2261.peg.3953 or g.2261.peg.4340 or g.2261.peg.3893.

Subsystem: Histidine metabolism